# Metabolic pathways - Serratia sp. Tan611 (part 1 of 9)
KEGG pathway sert01100
Organism: Serratia sp. Tan611 (Prokaryotes > Bacteria > Enterobacteria > Serratia)
Projected from a reference pathway through KEGG orthologs, so not all of it need apply to this organism.
Only part of this genome's gene assignments is listed here.
Class: Pathway map

beta-Oxidation (module M00087, complete in this genome):
1) Palmitoyl-CoA <=> trans-Hexadec-2-enoyl-CoA. Palmitoyl-CoA + FAD <=> trans-Hexadec-2-enoyl-CoA + FADH2 (R01279, EC 1.3.99.-). Catalysed by acyl-CoA dehydrogenase: fadE (TAN611_0954).
2) trans-Hexadec-2-enoyl-CoA <=> (S)-3-Hydroxyhexadecanoyl-CoA. (S)-3-Hydroxyhexadecanoyl-CoA <=> trans-Hexadec-2-enoyl-CoA + H2O (R04738, EC 4.2.1.17). Catalysed by enoyl-CoA hydratase: paaF (TAN611_3057); 3-hydroxyacyl-CoA dehydrogenase / enoyl-CoA hydratase / 3-hydroxybutyryl-CoA epimerase: yfcX (TAN611_3366); 3-hydroxyacyl-CoA dehydrogenase / enoyl-CoA hydratase / 3-hydroxybutyryl-CoA epimerase / enoyl-CoA isomerase: fadB (TAN611_0230).
3) (S)-3-Hydroxyhexadecanoyl-CoA <=> 3-Oxopalmitoyl-CoA. (S)-3-Hydroxyhexadecanoyl-CoA + NAD+ <=> 3-Oxopalmitoyl-CoA + NADH + H+ (R04737, EC 1.1.1.35). Catalysed by 3-hydroxyacyl-CoA dehydrogenase / enoyl-CoA hydratase / 3-hydroxybutyryl-CoA epimerase: yfcX; 3-hydroxyacyl-CoA dehydrogenase / enoyl-CoA hydratase / 3-hydroxybutyryl-CoA epimerase / enoyl-CoA isomerase: fadB.
4) 3-Oxopalmitoyl-CoA <=> Tetradecanoyl-CoA + Acetyl-CoA. Tetradecanoyl-CoA + Acetyl-CoA <=> CoA + 3-Oxopalmitoyl-CoA (R03991, EC 2.3.1.16). Catalysed by acetyl-CoA acyltransferase: fadA (TAN611_0229), yfcY (TAN611_3367).
5) Tetradecanoyl-CoA <=> trans-Tetradec-2-enoyl-CoA. Tetradecanoyl-CoA + FAD <=> trans-Tetradec-2-enoyl-CoA + FADH2 (R03990, EC 1.3.99.-). Catalysed by acyl-CoA dehydrogenase: fadE.
6) trans-Tetradec-2-enoyl-CoA <=> (S)-3-Hydroxytetradecanoyl-CoA. (S)-3-Hydroxytetradecanoyl-CoA <=> trans-Tetradec-2-enoyl-CoA + H2O (R04740, EC 4.2.1.17). Catalysed by enoyl-CoA hydratase: paaF; 3-hydroxyacyl-CoA dehydrogenase / enoyl-CoA hydratase / 3-hydroxybutyryl-CoA epimerase: yfcX; 3-hydroxyacyl-CoA dehydrogenase / enoyl-CoA hydratase / 3-hydroxybutyryl-CoA epimerase / enoyl-CoA isomerase: fadB.
7) (S)-3-Hydroxytetradecanoyl-CoA <=> 3-Oxotetradecanoyl-CoA. (S)-3-Hydroxytetradecanoyl-CoA + NAD+ <=> 3-Oxotetradecanoyl-CoA + NADH (R04739, EC 1.1.1.35). Catalysed by 3-hydroxyacyl-CoA dehydrogenase / enoyl-CoA hydratase / 3-hydroxybutyryl-CoA epimerase: yfcX; 3-hydroxyacyl-CoA dehydrogenase / enoyl-CoA hydratase / 3-hydroxybutyryl-CoA epimerase / enoyl-CoA isomerase: fadB.
8) 3-Oxotetradecanoyl-CoA <=> Lauroyl-CoA + Acetyl-CoA. Lauroyl-CoA + Acetyl-CoA <=> CoA + 3-Oxotetradecanoyl-CoA (R03858, EC 2.3.1.16). Catalysed by acetyl-CoA acyltransferase: fadA, yfcY.
9) Lauroyl-CoA <=> 2-trans-Dodecenoyl-CoA. Lauroyl-CoA + FAD <=> 2-trans-Dodecenoyl-CoA + FADH2 (R03857, EC 1.3.99.-). Catalysed by acyl-CoA dehydrogenase: fadE.
10) 2-trans-Dodecenoyl-CoA <=> (S)-3-Hydroxydodecanoyl-CoA. (S)-3-Hydroxydodecanoyl-CoA <=> 2-trans-Dodecenoyl-CoA + H2O (R04170, EC 4.2.1.17). Catalysed by enoyl-CoA hydratase: paaF; 3-hydroxyacyl-CoA dehydrogenase / enoyl-CoA hydratase / 3-hydroxybutyryl-CoA epimerase: yfcX; 3-hydroxyacyl-CoA dehydrogenase / enoyl-CoA hydratase / 3-hydroxybutyryl-CoA epimerase / enoyl-CoA isomerase: fadB.
11) (S)-3-Hydroxydodecanoyl-CoA <=> 3-Oxododecanoyl-CoA. (S)-3-Hydroxydodecanoyl-CoA + NAD+ <=> 3-Oxododecanoyl-CoA + NADH + H+ (R04741, EC 1.1.1.35). Catalysed by 3-hydroxyacyl-CoA dehydrogenase / enoyl-CoA hydratase / 3-hydroxybutyryl-CoA epimerase: yfcX; 3-hydroxyacyl-CoA dehydrogenase / enoyl-CoA hydratase / 3-hydroxybutyryl-CoA epimerase / enoyl-CoA isomerase: fadB.
12) 3-Oxododecanoyl-CoA <=> Decanoyl-CoA + Acetyl-CoA. Decanoyl-CoA + Acetyl-CoA <=> CoA + 3-Oxododecanoyl-CoA (R04742, EC 2.3.1.16). Catalysed by acetyl-CoA acyltransferase: fadA, yfcY.
13) Decanoyl-CoA <=> trans-Dec-2-enoyl-CoA. Decanoyl-CoA + FAD <=> trans-Dec-2-enoyl-CoA + FADH2 (R04754, EC 1.3.99.-). Catalysed by acyl-CoA dehydrogenase: fadE.
14) trans-Dec-2-enoyl-CoA <=> (S)-Hydroxydecanoyl-CoA. (S)-Hydroxydecanoyl-CoA <=> trans-Dec-2-enoyl-CoA + H2O (R04744, EC 4.2.1.17). Catalysed by enoyl-CoA hydratase: paaF; 3-hydroxyacyl-CoA dehydrogenase / enoyl-CoA hydratase / 3-hydroxybutyryl-CoA epimerase: yfcX; 3-hydroxyacyl-CoA dehydrogenase / enoyl-CoA hydratase / 3-hydroxybutyryl-CoA epimerase / enoyl-CoA isomerase: fadB.
15) (S)-Hydroxydecanoyl-CoA <=> 3-Oxodecanoyl-CoA. Reaction R04743.
16) 3-Oxodecanoyl-CoA <=> Octanoyl-CoA + Acetyl-CoA. Octanoyl-CoA + Acetyl-CoA <=> CoA + 3-Oxodecanoyl-CoA (R03778, EC 2.3.1.16). Catalysed by acetyl-CoA acyltransferase: fadA, yfcY.
17) Octanoyl-CoA <=> trans-Oct-2-enoyl-CoA. Octanoyl-CoA + FAD <=> trans-Oct-2-enoyl-CoA + FADH2 (R03777, EC 1.3.99.-). Catalysed by acyl-CoA dehydrogenase: fadE.
18) trans-Oct-2-enoyl-CoA <=> (S)-3-Hydroxyoctanoyl-CoA. (S)-3-Hydroxyoctanoyl-CoA <=> trans-Oct-2-enoyl-CoA + H2O (R04746, EC 4.2.1.17). Catalysed by enoyl-CoA hydratase: paaF; 3-hydroxyacyl-CoA dehydrogenase / enoyl-CoA hydratase / 3-hydroxybutyryl-CoA epimerase: yfcX; 3-hydroxyacyl-CoA dehydrogenase / enoyl-CoA hydratase / 3-hydroxybutyryl-CoA epimerase / enoyl-CoA isomerase: fadB.
19) (S)-3-Hydroxyoctanoyl-CoA <=> 3-Oxooctanoyl-CoA. (S)-3-Hydroxyoctanoyl-CoA + NAD+ <=> 3-Oxooctanoyl-CoA + NADH + H+ (R04745, EC 1.1.1.35). Catalysed by 3-hydroxyacyl-CoA dehydrogenase / enoyl-CoA hydratase / 3-hydroxybutyryl-CoA epimerase: yfcX; 3-hydroxyacyl-CoA dehydrogenase / enoyl-CoA hydratase / 3-hydroxybutyryl-CoA epimerase / enoyl-CoA isomerase: fadB.
20) 3-Oxooctanoyl-CoA <=> Hexanoyl-CoA + Acetyl-CoA. Hexanoyl-CoA + Acetyl-CoA <=> CoA + 3-Oxooctanoyl-CoA (R04747, EC 2.3.1.16). Catalysed by acetyl-CoA acyltransferase: fadA, yfcY.
21) Hexanoyl-CoA <=> trans-Hex-2-enoyl-CoA. Hexanoyl-CoA + FAD <=> trans-Hex-2-enoyl-CoA + FADH2 (R04751, EC 1.3.99.-). Catalysed by acyl-CoA dehydrogenase: fadE.
22) trans-Hex-2-enoyl-CoA <=> (S)-Hydroxyhexanoyl-CoA. (S)-Hydroxyhexanoyl-CoA <=> trans-Hex-2-enoyl-CoA + H2O (R04749, EC 4.2.1.17). Catalysed by enoyl-CoA hydratase: paaF; 3-hydroxyacyl-CoA dehydrogenase / enoyl-CoA hydratase / 3-hydroxybutyryl-CoA epimerase: yfcX; 3-hydroxyacyl-CoA dehydrogenase / enoyl-CoA hydratase / 3-hydroxybutyryl-CoA epimerase / enoyl-CoA isomerase: fadB.
23) (S)-Hydroxyhexanoyl-CoA <=> 3-Oxohexanoyl-CoA. (S)-Hydroxyhexanoyl-CoA + NAD+ <=> 3-Oxohexanoyl-CoA + NADH + H+ (R04748, EC 1.1.1.35). Catalysed by 3-hydroxyacyl-CoA dehydrogenase / enoyl-CoA hydratase / 3-hydroxybutyryl-CoA epimerase: yfcX; 3-hydroxyacyl-CoA dehydrogenase / enoyl-CoA hydratase / 3-hydroxybutyryl-CoA epimerase / enoyl-CoA isomerase: fadB.
24) 3-Oxohexanoyl-CoA <=> Butanoyl-CoA + Acetyl-CoA. Acetyl-CoA + Butanoyl-CoA <=> CoA + 3-Oxohexanoyl-CoA (R01177, EC 2.3.1.16). Catalysed by acetyl-CoA acyltransferase: fadA, yfcY.
25) Butanoyl-CoA <=> Crotonoyl-CoA. Butanoyl-CoA + FAD <=> FADH2 + Crotonoyl-CoA (R01175, EC 1.3.99.-). Catalysed by acyl-CoA dehydrogenase: fadE.
26) Crotonoyl-CoA <=> (S)-3-Hydroxybutanoyl-CoA. (S)-3-Hydroxybutanoyl-CoA <=> Crotonoyl-CoA + H2O (R03026, EC 4.2.1.17). Catalysed by enoyl-CoA hydratase: paaF; 3-hydroxyacyl-CoA dehydrogenase / enoyl-CoA hydratase / 3-hydroxybutyryl-CoA epimerase: yfcX; 3-hydroxyacyl-CoA dehydrogenase / enoyl-CoA hydratase / 3-hydroxybutyryl-CoA epimerase / enoyl-CoA isomerase: fadB.
27) (S)-3-Hydroxybutanoyl-CoA <=> Acetoacetyl-CoA. (S)-3-Hydroxybutanoyl-CoA + NAD+ <=> Acetoacetyl-CoA + NADH + H+ (R01975, EC 1.1.1.35). Catalysed by 3-hydroxyacyl-CoA dehydrogenase / enoyl-CoA hydratase / 3-hydroxybutyryl-CoA epimerase: yfcX; 3-hydroxyacyl-CoA dehydrogenase / enoyl-CoA hydratase / 3-hydroxybutyryl-CoA epimerase / enoyl-CoA isomerase: fadB.
28) Acetoacetyl-CoA <=> Acetyl-CoA. 2 Acetyl-CoA <=> CoA + Acetoacetyl-CoA (R00238, EC 2.3.1.16). Catalysed by acetyl-CoA acyltransferase: fadA, yfcY.

Fatty acid biosynthesis, elongation (module M00083, complete in this genome):
1) Acetyl-[acyl-carrier protein] + Malonyl-[acyl-carrier protein] <=> Acetoacetyl-[acp]. Reaction R04355.
2) Acetoacetyl-[acp] <=> (3R)-3-Hydroxybutanoyl-[acyl-carrier protein]. (3R)-3-Hydroxybutanoyl-[acyl-carrier protein] + NADP+ <=> Acetoacetyl-[acp] + NADPH + H+ (R04533, EC 1.1.1.100). Catalysed by 3-oxoacyl-[acyl-carrier protein] reductase: TAN611_0637.
3) (3R)-3-Hydroxybutanoyl-[acyl-carrier protein] <=> But-2-enoyl-[acyl-carrier protein]. (3R)-3-Hydroxybutanoyl-[acyl-carrier protein] <=> But-2-enoyl-[acyl-carrier protein] + H2O (R04428, EC 4.2.1.59). Catalysed by 3-hydroxyacyl-[acyl-carrier protein] dehydratase / trans-2-decenoyl-[acyl-carrier protein] isomerase: fabA (TAN611_1777); 3-hydroxyacyl-[acyl-carrier-protein] dehydratase: fabZ (TAN611_3733).
4) But-2-enoyl-[acyl-carrier protein] <=> Butyryl-[acp]. Butyryl-[acp] + NADP+ <=> But-2-enoyl-[acyl-carrier protein] + NADPH + H+ (R04430, EC 1.3.1.104). Catalysed by enoyl-[acyl-carrier protein] reductase III: TAN611_2379.
5) Butyryl-[acp] + Malonyl-[acyl-carrier protein] <=> 3-Oxohexanoyl-[acp]. Reaction R04952.
6) 3-Oxohexanoyl-[acp] <=> (3R)-3-Hydroxyhexanoyl-[acyl-carrier protein]. (3R)-3-Hydroxyhexanoyl-[acyl-carrier protein] + NADP+ <=> 3-Oxohexanoyl-[acp] + NADPH + H+ (R04953, EC 1.1.1.100). Catalysed by 3-oxoacyl-[acyl-carrier protein] reductase: TAN611_0637.
7) (3R)-3-Hydroxyhexanoyl-[acyl-carrier protein] <=> trans-Hex-2-enoyl-[acp]. (3R)-3-Hydroxyhexanoyl-[acyl-carrier protein] <=> trans-Hex-2-enoyl-[acp] + H2O (R04954, EC 4.2.1.59). Catalysed by 3-hydroxyacyl-[acyl-carrier protein] dehydratase / trans-2-decenoyl-[acyl-carrier protein] isomerase: fabA; 3-hydroxyacyl-[acyl-carrier-protein] dehydratase: fabZ.
8) trans-Hex-2-enoyl-[acp] <=> Hexanoyl-[acp]. Hexanoyl-[acp] + NADP+ <=> trans-Hex-2-enoyl-[acp] + NADPH + H+ (R04956, EC 1.3.1.104). Catalysed by enoyl-[acyl-carrier protein] reductase III: TAN611_2379.
9) Hexanoyl-[acp] + Malonyl-[acyl-carrier protein] <=> 3-Oxooctanoyl-[acp]. Reaction R04957.
10) 3-Oxooctanoyl-[acp] <=> (3R)-3-Hydroxyoctanoyl-[acyl-carrier protein]. (3R)-3-Hydroxyoctanoyl-[acyl-carrier protein] + NADP+ <=> 3-Oxooctanoyl-[acp] + NADPH + H+ (R04536, EC 1.1.1.100). Catalysed by 3-oxoacyl-[acyl-carrier protein] reductase: TAN611_0637.
11) (3R)-3-Hydroxyoctanoyl-[acyl-carrier protein] <=> trans-Oct-2-enoyl-[acp]. (3R)-3-Hydroxyoctanoyl-[acyl-carrier protein] <=> trans-Oct-2-enoyl-[acp] + H2O (R04537, EC 4.2.1.59). Catalysed by 3-hydroxyacyl-[acyl-carrier protein] dehydratase / trans-2-decenoyl-[acyl-carrier protein] isomerase: fabA; 3-hydroxyacyl-[acyl-carrier-protein] dehydratase: fabZ.
12) trans-Oct-2-enoyl-[acp] <=> Octanoyl-[acp]. Octanoyl-[acp] + NADP+ <=> trans-Oct-2-enoyl-[acp] + NADPH + H+ (R04959, EC 1.3.1.104). Catalysed by enoyl-[acyl-carrier protein] reductase III: TAN611_2379.
13) Octanoyl-[acp] + Malonyl-[acyl-carrier protein] <=> 3-Oxodecanoyl-[acp]. Reaction R04960.
14) 3-Oxodecanoyl-[acp] <=> (3R)-3-Hydroxydecanoyl-[acyl-carrier protein]. (3R)-3-Hydroxydecanoyl-[acyl-carrier protein] + NADP+ <=> 3-Oxodecanoyl-[acp] + NADPH (R04534, EC 1.1.1.100). Catalysed by 3-oxoacyl-[acyl-carrier protein] reductase: TAN611_0637.
15) (3R)-3-Hydroxydecanoyl-[acyl-carrier protein] <=> trans-Dec-2-enoyl-[acp]. (3R)-3-Hydroxydecanoyl-[acyl-carrier protein] <=> trans-Dec-2-enoyl-[acp] + H2O (R04535, EC 4.2.1.59). Catalysed by 3-hydroxyacyl-[acyl-carrier protein] dehydratase / trans-2-decenoyl-[acyl-carrier protein] isomerase: fabA; 3-hydroxyacyl-[acyl-carrier-protein] dehydratase: fabZ.
16) trans-Dec-2-enoyl-[acp] <=> Decanoyl-[acp]. Decanoyl-[acp] + NADP+ <=> trans-Dec-2-enoyl-[acp] + NADPH + H+ (R04962, EC 1.3.1.104). Catalysed by enoyl-[acyl-carrier protein] reductase III: TAN611_2379.
17) Decanoyl-[acp] + Malonyl-[acyl-carrier protein] <=> 3-Oxododecanoyl-[acp]. Reaction R04963.
18) 3-Oxododecanoyl-[acp] <=> (3R)-3-Hydroxydodecanoyl-[acyl-carrier protein]. (3R)-3-Hydroxydodecanoyl-[acyl-carrier protein] + NADP+ <=> 3-Oxododecanoyl-[acp] + NADPH + H+ (R04964, EC 1.1.1.100). Catalysed by 3-oxoacyl-[acyl-carrier protein] reductase: TAN611_0637.
19) (3R)-3-Hydroxydodecanoyl-[acyl-carrier protein] <=> trans-Dodec-2-enoyl-[acp]. (3R)-3-Hydroxydodecanoyl-[acyl-carrier protein] <=> trans-Dodec-2-enoyl-[acp] + H2O (R04965, EC 4.2.1.59). Catalysed by 3-hydroxyacyl-[acyl-carrier protein] dehydratase / trans-2-decenoyl-[acyl-carrier protein] isomerase: fabA; 3-hydroxyacyl-[acyl-carrier-protein] dehydratase: fabZ.
20) trans-Dodec-2-enoyl-[acp] <=> Dodecanoyl-[acyl-carrier protein]. Dodecanoyl-[acyl-carrier protein] + NADP+ <=> trans-Dodec-2-enoyl-[acp] + NADPH + H+ (R04725, EC 1.3.1.104). Catalysed by enoyl-[acyl-carrier protein] reductase III: TAN611_2379.
21) Dodecanoyl-[acyl-carrier protein] + Malonyl-[acyl-carrier protein] <=> 3-Oxotetradecanoyl-[acp]. Reaction R04726.
22) 3-Oxotetradecanoyl-[acp] <=> (3R)-3-Hydroxytetradecanoyl-[acyl-carrier protein]. (3R)-3-Hydroxytetradecanoyl-[acyl-carrier protein] + NADP+ <=> 3-Oxotetradecanoyl-[acp] + NADPH + H+ (R04566, EC 1.1.1.100). Catalysed by 3-oxoacyl-[acyl-carrier protein] reductase: TAN611_0637.
23) (3R)-3-Hydroxytetradecanoyl-[acyl-carrier protein] <=> trans-Tetradec-2-enoyl-[acp]. (3R)-3-Hydroxytetradecanoyl-[acyl-carrier protein] <=> trans-Tetradec-2-enoyl-[acp] + H2O (R04568, EC 4.2.1.59). Catalysed by 3-hydroxyacyl-[acyl-carrier protein] dehydratase / trans-2-decenoyl-[acyl-carrier protein] isomerase: fabA; 3-hydroxyacyl-[acyl-carrier-protein] dehydratase: fabZ.
24) trans-Tetradec-2-enoyl-[acp] <=> Tetradecanoyl-[acp]. Tetradecanoyl-[acp] + NADP+ <=> trans-Tetradec-2-enoyl-[acp] + NADPH + H+ (R04967, EC 1.3.1.104). Catalysed by enoyl-[acyl-carrier protein] reductase III: TAN611_2379.
25) Tetradecanoyl-[acp] + Malonyl-[acyl-carrier protein] <=> 3-Oxohexadecanoyl-[acp]. Reaction R04968.
26) 3-Oxohexadecanoyl-[acp] <=> (3R)-3-Hydroxypalmitoyl-[acyl-carrier protein]. (3R)-3-Hydroxypalmitoyl-[acyl-carrier protein] + NADP+ <=> 3-Oxohexadecanoyl-[acp] + NADPH + H+ (R04543, EC 1.1.1.100). Catalysed by 3-oxoacyl-[acyl-carrier protein] reductase: TAN611_0637.
27) (3R)-3-Hydroxypalmitoyl-[acyl-carrier protein] <=> trans-Hexadec-2-enoyl-[acp]. (3R)-3-Hydroxypalmitoyl-[acyl-carrier protein] <=> trans-Hexadec-2-enoyl-[acp] + H2O (R04544, EC 4.2.1.59). Catalysed by 3-hydroxyacyl-[acyl-carrier protein] dehydratase / trans-2-decenoyl-[acyl-carrier protein] isomerase: fabA; 3-hydroxyacyl-[acyl-carrier-protein] dehydratase: fabZ.
28) trans-Hexadec-2-enoyl-[acp] <=> Hexadecanoyl-[acp]. Hexadecanoyl-[acp] + NADP+ <=> trans-Hexadec-2-enoyl-[acp] + NADPH + H+ (R04970, EC 1.3.1.104). Catalysed by enoyl-[acyl-carrier protein] reductase III: TAN611_2379.

Citrate cycle (TCA cycle, Krebs cycle) (module M00009, complete in this genome):
1) Acetyl-CoA + Oxaloacetate <=> Citrate. Citrate + CoA <=> Acetyl-CoA + H2O + Oxaloacetate (R00351, EC 2.3.3.1). Catalysed by citrate synthase: gltA (TAN611_1244).
2) Citrate <=> Isocitrate. Citrate <=> cis-Aconitate + H2O (R01325, EC 4.2.1.3). Catalysed by aconitate hydratase 2 / 2-methylisocitrate dehydratase: acnB (TAN611_3975); aconitate hydratase A / 2-methylisocitrate dehydratase: acnA (TAN611_2588). Then: Isocitrate <=> cis-Aconitate + H2O (R01900, EC 4.2.1.3). Catalysed by aconitate hydratase 2 / 2-methylisocitrate dehydratase: acnB; aconitate hydratase A / 2-methylisocitrate dehydratase: acnA. Alternatively: Citrate <=> Isocitrate (R01324, EC 4.2.1.3). Catalysed by aconitate hydratase 2 / 2-methylisocitrate dehydratase: acnB; aconitate hydratase A / 2-methylisocitrate dehydratase: acnA.
3) Isocitrate <=> 2-Oxoglutarate. Isocitrate + NADP+ <=> Oxalosuccinate + NADPH + H+ (R01899, EC 1.1.1.42). Catalysed by isocitrate dehydrogenase: icd (TAN611_2030). Then: Oxalosuccinate <=> 2-Oxoglutarate + CO2 (R00268, EC 1.1.1.42). Catalysed by isocitrate dehydrogenase: icd. Alternatively: Isocitrate + NADP+ <=> 2-Oxoglutarate + CO2 + NADPH + H+ (R00267, EC 1.1.1.42). Catalysed by isocitrate dehydrogenase: icd.
4) 2-Oxoglutarate + Enzyme N6-(lipoyl)lysine => [Dihydrolipoyllysine-residue succinyltransferase] S-succinyldihydrolipoyllysine. 2-Oxoglutarate + Thiamin diphosphate <=> 3-Carboxy-1-hydroxypropyl-ThPP + CO2 (R00621, EC 1.2.4.2). Catalysed by 2-oxoglutarate dehydrogenase E1 component: sucA (TAN611_1250). Then: 3-Carboxy-1-hydroxypropyl-ThPP + Enzyme N6-(lipoyl)lysine <=> [Dihydrolipoyllysine-residue succinyltransferase] S-succinyldihydrolipoyllysine + Thiamin diphosphate (R03316, EC 1.2.4.2). Catalysed by 2-oxoglutarate dehydrogenase E1 component: sucA. Alternatively: 2-Oxoglutarate + Enzyme N6-(lipoyl)lysine <=> [Dihydrolipoyllysine-residue succinyltransferase] S-succinyldihydrolipoyllysine + CO2 (R01700, EC 1.2.4.2). Catalysed by 2-oxoglutarate dehydrogenase E1 component: sucA.
5) [Dihydrolipoyllysine-residue succinyltransferase] S-succinyldihydrolipoyllysine => Succinyl-CoA + Enzyme N6-(dihydrolipoyl)lysine. Succinyl-CoA + Enzyme N6-(dihydrolipoyl)lysine <=> CoA + [Dihydrolipoyllysine-residue succinyltransferase] S-succinyldihydrolipoyllysine (R02570, EC 2.3.1.61). Catalysed by 2-oxoglutarate dehydrogenase E2 component (dihydrolipoamide succinyltransferase): sucB (TAN611_1251).
6) Enzyme N6-(dihydrolipoyl)lysine <=> Enzyme N6-(lipoyl)lysine. Enzyme N6-(dihydrolipoyl)lysine + NAD+ <=> Enzyme N6-(lipoyl)lysine + NADH + H+ (R07618, EC 1.8.1.4). Catalysed by dihydrolipoyl dehydrogenase: lpd (TAN611_3977).
7) Succinyl-CoA <=> Succinate. ATP + Succinate + CoA <=> ADP + Orthophosphate + Succinyl-CoA (R00405, EC 6.2.1.5). Catalysed by succinyl-CoA synthetase alpha subunit: sucD (TAN611_1253); succinyl-CoA synthetase beta subunit: sucC (TAN611_1252).
8) Succinate <=> Fumarate. Quinone + Succinate <=> Hydroquinone + Fumarate (R02164, EC 1.3.5.1). Catalysed by succinate dehydrogenase flavoprotein subunit: sdhA (TAN611_1247); succinate dehydrogenase iron-sulfur subunit: sdhB (TAN611_1248); succinate dehydrogenase cytochrome b subunit: sdhC (TAN611_1245); succinate dehydrogenase membrane anchor subunit: sdhD (TAN611_1246); succinate dehydrogenase flavoprotein subunit: frdA (TAN611_0383); succinate dehydrogenase iron-sulfur subunit: frdB (TAN611_0382); succinate dehydrogenase subunit C: frdC (TAN611_0381); succinate dehydrogenase subunit D: frdD (TAN611_0380).
9) Fumarate <=> (S)-Malate. (S)-Malate <=> Fumarate + H2O (R01082, EC 4.2.1.2). Catalysed by fumarate hydratase, class I: fumA (TAN611_3990); fumarate hydratase, class II: fumC (TAN611_2548).
10) (S)-Malate <=> Oxaloacetate. (S)-Malate + NAD+ <=> Oxaloacetate + NADH + H+ (R00342, EC 1.1.1.37). Catalysed by malate dehydrogenase: mdh (TAN611_0442). Alternatively: (S)-Malate + Quinone <=> Oxaloacetate + Hydroquinone (R00361, EC 1.1.5.4). Catalysed by malate dehydrogenase (quinone): mqo (TAN611_1563).

Tetrahydrofolate biosynthesis, GTP => THF (module M00126, complete in this genome):
1) GTP <=> Formamidopyrimidine nucleoside triphosphate. GTP + H2O <=> Formamidopyrimidine nucleoside triphosphate (R00428, EC 3.5.4.16). Catalysed by GTP cyclohydrolase IA: folE (TAN611_1588); GTP cyclohydrolase IB: folE (TAN611_2270).
2) Formamidopyrimidine nucleoside triphosphate <=> 2,5-Diaminopyrimidine nucleoside triphosphate. Formamidopyrimidine nucleoside triphosphate + H2O <=> 2,5-Diaminopyrimidine nucleoside triphosphate + Formate (R05046, EC 3.5.4.16). Catalysed by GTP cyclohydrolase IA: folE; GTP cyclohydrolase IB: folE.
3) 2,5-Diaminopyrimidine nucleoside triphosphate <=> 2,5-Diamino-6-(5'-triphosphoryl-3',4'-trihydroxy-2'-oxopentyl)-amino-4-oxopyrimidine (R05048, EC 3.5.4.16). Catalysed by GTP cyclohydrolase IA: folE; GTP cyclohydrolase IB: folE.
4) 2,5-Diamino-6-(5'-triphosphoryl-3',4'-trihydroxy-2'-oxopentyl)-amino-4-oxopyrimidine <=> 7,8-Dihydroneopterin 3'-triphosphate. 7,8-Dihydroneopterin 3'-triphosphate + H2O <=> 2,5-Diamino-6-(5'-triphosphoryl-3',4'-trihydroxy-2'-oxopentyl)-amino-4-oxopyrimidine (R04639, EC 3.5.4.16). Catalysed by GTP cyclohydrolase IA: folE; GTP cyclohydrolase IB: folE.
5) 7,8-Dihydroneopterin 3'-triphosphate <=> Dihydroneopterin phosphate. 7,8-Dihydroneopterin 3'-triphosphate + H2O <=> Dihydroneopterin phosphate + Diphosphate (R04638, EC 3.6.1.67). Catalysed by dihydroneopterin triphosphate diphosphatase: nudB (TAN611_2710).
6) Dihydroneopterin phosphate <=> 7,8-Dihydroneopterin. Reaction R04621.
7) 7,8-Dihydroneopterin <=> 6-(Hydroxymethyl)-7,8-dihydropterin. 7,8-Dihydroneopterin <=> Glycolaldehyde + 6-(Hydroxymethyl)-7,8-dihydropterin (R03504, EC 4.1.2.25). Catalysed by 7,8-dihydroneopterin aldolase/epimerase/oxygenase: folB (TAN611_4203).
8) 6-(Hydroxymethyl)-7,8-dihydropterin <=> 6-Hydroxymethyl-7,8-dihydropterin diphosphate. ATP + 6-(Hydroxymethyl)-7,8-dihydropterin <=> AMP + 6-Hydroxymethyl-7,8-dihydropterin diphosphate (R03503, EC 2.7.6.3). Catalysed by 2-amino-4-hydroxy-6-hydroxymethyldihydropteridine diphosphokinase: folK (TAN611_3943).
9) From the product of step 7: 6-(Hydroxymethyl)-7,8-dihydropterin <=> Dihydropteroate. 6-(Hydroxymethyl)-7,8-dihydropterin + 4-Aminobenzoate <=> Dihydropteroate + H2O (R03066, EC 2.5.1.15). Catalysed by dihydropteroate synthase: folP (TAN611_0460).
10) From the product of step 8: 6-Hydroxymethyl-7,8-dihydropterin diphosphate <=> Dihydropteroate. 6-Hydroxymethyl-7,8-dihydropterin diphosphate + 4-Aminobenzoate <=> Diphosphate + Dihydropteroate (R03067, EC 2.5.1.15). Catalysed by dihydropteroate synthase: folP.
11) Dihydropteroate <=> Dihydrofolate. ATP + Dihydropteroate + L-Glutamate <=> ADP + Orthophosphate + Dihydrofolate (R02237, EC 6.3.2.12, 6.3.2.17). Catalysed by dihydrofolate synthase / folylpolyglutamate synthase: folC (TAN611_3330).
12) Dihydrofolate <=> Tetrahydrofolate. Tetrahydrofolate + NAD+ <=> Dihydrofolate + NADH + H+ (R00936, EC 1.5.1.3). Catalysed by dihydrofolate reductase: folA (TAN611_0736); dihydromonapterin reductase / dihydrofolate reductase: folM (TAN611_2316). Alternatively: Tetrahydrofolate + NADP+ <=> Dihydrofolate + NADPH + H+ (R00939, EC 1.5.1.3). Catalysed by dihydrofolate reductase: folA; dihydromonapterin reductase / dihydrofolate reductase: folM.

Pentose phosphate pathway (Pentose phosphate cycle) (module M00004, complete in this genome):
1) beta-D-Glucose 6-phosphate <=> D-Glucono-1,5-lactone 6-phosphate. beta-D-Glucose 6-phosphate + NADP+ <=> D-Glucono-1,5-lactone 6-phosphate + NADPH + H+ (R02736, EC 1.1.1.363, 1.1.1.49). Catalysed by glucose-6-phosphate 1-dehydrogenase: zwf (TAN611_2696). Alternatively: beta-D-Glucose 6-phosphate + NAD+ <=> D-Glucono-1,5-lactone 6-phosphate + NADH + H+ (R10907, EC 1.1.1.363). Catalysed by glucose-6-phosphate 1-dehydrogenase: zwf.
2) D-Glucono-1,5-lactone 6-phosphate <=> 6-Phospho-D-gluconate. D-Glucono-1,5-lactone 6-phosphate + H2O <=> 6-Phospho-D-gluconate (R02035, EC 3.1.1.31). Catalysed by 6-phosphogluconolactonase: pgl (TAN611_1286).
3) 6-Phospho-D-gluconate <=> D-Ribulose 5-phosphate. 6-Phospho-D-gluconate + NADP+ <=> D-Ribulose 5-phosphate + CO2 + NADPH + H+ (R01528, EC 1.1.1.44). Catalysed by 6-phosphogluconate dehydrogenase: gnd (TAN611_1637). Alternatively: 6-Phospho-D-gluconate + NAD+ <=> D-Ribulose 5-phosphate + CO2 + NADH + H+ (R10221, EC 1.1.1.343). Catalysed by 6-phosphogluconate dehydrogenase: gnd.
4) D-Ribulose 5-phosphate <=> D-Xylulose 5-phosphate (R01529, EC 5.1.3.1). Catalysed by ribulose-phosphate 3-epimerase: rpe (TAN611_4525).
5) From the product of step 3: D-Ribulose 5-phosphate <=> D-Ribose 5-phosphate. D-Ribose 5-phosphate <=> D-Ribulose 5-phosphate (R01056, EC 5.3.1.6). Catalysed by ribose 5-phosphate isomerase A: rpiA (TAN611_3892); ribose 5-phosphate isomerase B: derI (TAN611_3459).
6) D-Ribose 5-phosphate + D-Xylulose 5-phosphate <=> Sedoheptulose 7-phosphate + D-Glyceraldehyde 3-phosphate. Sedoheptulose 7-phosphate + D-Glyceraldehyde 3-phosphate <=> D-Ribose 5-phosphate + D-Xylulose 5-phosphate (R01641, EC 2.2.1.1). Catalysed by transketolase: TAN611_2511, TAN611_3310.
7) Sedoheptulose 7-phosphate + D-Glyceraldehyde 3-phosphate <=> D-Erythrose 4-phosphate + D-Fructose 6-phosphate (R08575, EC 2.2.1.2). Catalysed by transaldolase: talB (TAN611_0706), talA (TAN611_3460).
8) D-Erythrose 4-phosphate + D-Xylulose 5-phosphate <=> D-Fructose 6-phosphate + D-Glyceraldehyde 3-phosphate. D-Fructose 6-phosphate + D-Glyceraldehyde 3-phosphate <=> D-Erythrose 4-phosphate + D-Xylulose 5-phosphate (R01067, EC 2.2.1.1). Catalysed by transketolase: TAN611_2511, TAN611_3310.
9) D-Fructose 6-phosphate <=> alpha-D-Glucose 6-phosphate. alpha-D-Glucose 6-phosphate <=> D-Fructose 6-phosphate (R13199, EC 5.3.1.9). Catalysed by glucose-6-phosphate isomerase: pgi (TAN611_4406).
10) alpha-D-Glucose 6-phosphate <=> beta-D-Glucose 6-phosphate (R02739, EC 5.1.3.15, 5.3.1.9). Catalysed by glucose-6-phosphate 1-epimerase: yeaD (TAN611_2660); glucose-6-phosphate isomerase: pgi.

Valine/isoleucine biosynthesis, pyruvate => valine / 2-oxobutanoate => isoleucine (module M00019, complete in this genome):
1) Pyruvate <=> (S)-2-Acetolactate. (S)-2-Acetolactate + CO2 <=> 2 Pyruvate (R00226, EC 2.2.1.6). Catalysed by acetolactate synthase I/II/III large subunit: ilvB (TAN611_0750), ilvI (TAN611_0766), ilvI (TAN611_3284), budB (TAN611_3419), ilvB (TAN611_3904), ilvG (TAN611_4629); acetolactate synthase I/III small subunit: ilvN (TAN611_0749), ilvH (TAN611_0767); acetolactate synthase II small subunit: ilvM (TAN611_4628).
2) (S)-2-Acetolactate <=> 3-Hydroxy-3-methyl-2-oxobutanoic acid (R05071, EC 1.1.1.86). Catalysed by ketol-acid reductoisomerase: ilvC (TAN611_4621).
3) 3-Hydroxy-3-methyl-2-oxobutanoic acid => (R)-2,3-Dihydroxy-3-methylbutanoate. (R)-2,3-Dihydroxy-3-methylbutanoate + NADP+ <=> 3-Hydroxy-3-methyl-2-oxobutanoic acid + NADPH + H+ (R04440, EC 1.1.1.86). Catalysed by ketol-acid reductoisomerase: ilvC.
- Alternative to steps 2-3: (S)-2-Acetolactate => (R)-2,3-Dihydroxy-3-methylbutanoate. (R)-2,3-Dihydroxy-3-methylbutanoate + NADP+ <=> (S)-2-Acetolactate + NADPH + H+ (R04439, EC 1.1.1.86). Catalysed by ketol-acid reductoisomerase: ilvC.
4) (R)-2,3-Dihydroxy-3-methylbutanoate <=> 3-Methyl-2-oxobutanoic acid. (R)-2,3-Dihydroxy-3-methylbutanoate <=> 3-Methyl-2-oxobutanoic acid + H2O (R04441, EC 4.2.1.9). Catalysed by dihydroxy-acid dehydratase: ilvD (TAN611_4626).
5) 3-Methyl-2-oxobutanoic acid <=> L-Valine. L-Valine + 2-Oxoglutarate <=> 3-Methyl-2-oxobutanoic acid + L-Glutamate (R01214, EC 2.6.1.42). Catalysed by branched-chain amino acid aminotransferase: ilvE (TAN611_4627).
6) New starting compound: 2-Oxobutanoate <=> (S)-2-Aceto-2-hydroxybutanoate. Pyruvate + 2-Oxobutanoate <=> (S)-2-Aceto-2-hydroxybutanoate + CO2 (R08648, EC 2.2.1.6). Catalysed by acetolactate synthase I/II/III large subunit: ilvB, ilvI, budB, ilvG; acetolactate synthase I/III small subunit: ilvN, ilvH; acetolactate synthase II small subunit: ilvM.
7) (S)-2-Aceto-2-hydroxybutanoate <=> (R)-3-Hydroxy-3-methyl-2-oxopentanoate (R05069, EC 1.1.1.86). Catalysed by ketol-acid reductoisomerase: ilvC.
8) (R)-3-Hydroxy-3-methyl-2-oxopentanoate => (R)-2,3-Dihydroxy-3-methylpentanoate. (R)-2,3-Dihydroxy-3-methylpentanoate + NADP+ <=> (R)-3-Hydroxy-3-methyl-2-oxopentanoate + NADPH + H+ (R05068, EC 1.1.1.86). Catalysed by ketol-acid reductoisomerase: ilvC.
9) (R)-2,3-Dihydroxy-3-methylpentanoate <=> (S)-3-Methyl-2-oxopentanoic acid. (R)-2,3-Dihydroxy-3-methylpentanoate <=> (S)-3-Methyl-2-oxopentanoic acid + H2O (R05070, EC 4.2.1.9). Catalysed by dihydroxy-acid dehydratase: ilvD.
10) (S)-3-Methyl-2-oxopentanoic acid <=> L-Isoleucine. L-Isoleucine + 2-Oxoglutarate <=> (S)-3-Methyl-2-oxopentanoic acid + L-Glutamate (R02199, EC 2.6.1.42). Catalysed by branched-chain amino acid aminotransferase: ilvE.

De novo purine biosynthesis, PRPP + glutamine => IMP (module M00048, complete in this genome):
1) 5-Phospho-alpha-D-ribose 1-diphosphate + L-Glutamine <=> 5-Phosphoribosylamine. 5-Phosphoribosylamine + Diphosphate + L-Glutamate <=> L-Glutamine + 5-Phospho-alpha-D-ribose 1-diphosphate + H2O (R01072, EC 2.4.2.14). Catalysed by amidophosphoribosyltransferase: purF (TAN611_3327).
2) 5-Phosphoribosylamine <=> 5'-Phosphoribosylglycinamide. ATP + 5-Phosphoribosylamine + Glycine <=> ADP + Orthophosphate + 5'-Phosphoribosylglycinamide (R04144, EC 6.3.4.13). Catalysed by phosphoribosylamine---glycine ligase: purD (TAN611_0267).
3) 5'-Phosphoribosylglycinamide <=> 5'-Phosphoribosyl-N-formylglycinamide. 10-Formyltetrahydrofolate + 5'-Phosphoribosylglycinamide <=> Tetrahydrofolate + 5'-Phosphoribosyl-N-formylglycinamide (R04325, EC 2.1.2.2). Catalysed by phosphoribosylglycinamide formyltransferase 1: purN (TAN611_3498).
